Cardiolipin Biosynthesis CL(16:0/18:0/18:2(9Z,12Z)/18:3(6Z,9Z,12Z)) (SMP0083587, PW084605)

Organism: Caenorhabditis elegans
Category: Metabolic

Reactions and transport
1. NADH + Dihydroxyacetone phosphate + Hydrogen Ion => NAD + Glycerol 3-phosphate; catalysed by Glycerol-3-phosphate dehydrogenase [NAD(+)], cytoplasmic (gpdh-2)
2. Palmityl-CoA + Glycerol 3-phosphate => Coenzyme A + LPA(16:0/0:0); catalysed by Probable glycerol-3-phosphate acyltransferase, mitochondrial (acl-6)
3. Stearoyl-CoA + LPA(16:0/0:0) => Coenzyme A + PA(16:0/18:0); catalysed by Putative 1-acyl-sn-glycerol-3-phosphate acyltransferase acl-1 (acl-1)
4. Transport: PA(16:0/18:0) [Mitochondrial Outer Membrane] => PA(16:0/18:0) [Mitochondrial Inner Membrane]
5. Cytidine triphosphate + PA(16:0/18:0) => CDP-DG(16:0/18:0) + Pyrophosphate; catalysed by Phosphatidate cytidylyltransferase (cdgs-1); EC 2.7.7.41
6. CDP-DG(16:0/18:0) + Glycerol 3-phosphate => Cytidine monophosphate + PGP(16:0/18:0); catalysed by CDP-diacylglycerol--glycerol-3-phosphate 3-phosphatidyltransferase (pgs-1); EC 2.7.8.5
7. Water + PGP(16:0/18:0) => PG(16:0/18:0) + Phosphate; catalysed by Uncharacterized protein (F13D11.3)
8. CDP-DG(18:2(9Z,12Z)/18:3(6Z,9Z,12Z)) + PG(16:0/18:0) => Cytidine monophosphate + CL(16:0/18:0/18:2(9Z,12Z)/18:3(6Z,9Z,12Z)); catalysed by Probable cardiolipin synthase (CMP-forming) (crls-1)

Linked pathways
Glycolysis via Dihydroxyacetone phosphate

Proteins
Probable glycerol-3-phosphate dehydrogenase 2 (gpdh-2, P34517); Probable cardiolipin synthase (CMP-forming) (crls-1, O01916); Uncharacterized protein (F13D11.3, Q19388); CDP-diacylglycerol--glycerol-3-phosphate 3-phosphatidyltransferase (pgs-1, Q9BL79); Phosphatidate cytidylyltransferase (cdgs-1, P53439); Putative 1-acyl-sn-glycerol-3-phosphate acyltransferase acl-1 (acl-1, Q93841); Probable glycerol-3-phosphate acyltransferase, mitochondrial (acl-6, Q22949)

Metabolites
CDP-DG(16:0/18:0); CDP-DG(18:2(9Z,12Z)/18:3(6Z,9Z,12Z)); CL(16:0/18:0/18:2(9Z,12Z)/18:3(6Z,9Z,12Z)); Coenzyme A; Cytidine monophosphate; Cytidine triphosphate; Dihydroxyacetone phosphate; Glycerol 3-phosphate; Hydrogen Ion; LPA(16:0/0:0); NAD; NADH; PA(16:0/18:0); PG(16:0/18:0); PGP(16:0/18:0); Palmityl-CoA; Phosphate; Pyrophosphate; Stearoyl-CoA; Water

Summary
Cardiolipin (CL) is an important component of the inner mitochondrial membrane where it constitutes about 20% of the total lipid composition. It is essential for the optimal function of numerous enzymes that are involved in mitochondrial energy metabolism (Wikipedia). Cardiolipin biosynthesis occurs mainly in the mitochondria, but there also exists an alternative synthesis route for CDP-diacylglycerol that takes place in the endoplasmic reticulum. This second route may supplement this pathway. All membrane-localized enzymes are coloured dark green in the image. First, dihydroxyacetone phosphate (or glycerone phosphate) from glycolysis is used by the cytosolic enzyme glycerol-3-phosphate dehydrogenase [NAD(+)] to synthesize sn-glycerol 3-phosphate. Second, the mitochondrial outer membrane enzyme glycerol-3-phosphate acyltransferase esterifies an acyl-group to the sn-1 position of sn-glycerol 3-phosphate to form 1-acyl-sn-glycerol 3-phosphate (lysophosphatidic acid or LPA). Third, the enzyme 1-acyl-sn-glycerol-3-phosphate acyltransferase converts LPA into phosphatidic acid (PA or 1,2-diacyl-sn-glycerol 3-phosphate) by esterifying an acyl-group to the sn-2 position of the glycerol backbone. PA is then transferred to the inner mitochondrial membrane to continue cardiolipin synthesis. Fourth, magnesium-dependent phosphatidate cytidylyltransferase catalyzes the conversion of PA into CDP-diacylglycerol. Fifth, CDP-diacylglycerol--glycerol-3-phosphate 3-phosphatidyltransferase synthesizes phosphatidylglycerophosphate (PGP). Sixth, phosphatidylglycerophosphatase and protein-tyrosine phosphatase dephosphorylates PGP to form phosphatidylglycerol (PG). Last, cardiolipin synthase catalyzes the synthesis of cardiolipin by transferring a phosphatidyl group from a second CDP-diacylglycerol to PG.